# De Novo Triacylglycerol Biosynthesis TG(18:3(6Z,9Z,12Z)/22:4(7Z,10Z,13Z,16Z)/22:6(4Z,7Z,10Z,13Z,16Z,19Z)) (SMP0067053, PW068063)

Organism: Mus musculus
Category: Metabolite Pathway / Metabolic
Propagated by homology from SMP0024643

## Steps
1. NADH + Dihydroxyacetone phosphate + Hydrogen Ion => NAD + Glycerol 3-phosphate; enzyme: Glycerol-3-phosphate dehydrogenase [NAD(+)], cytoplasmic (Gpd1)
2. gamma-Linolenoyl-CoA + Glycerol 3-phosphate => Coenzyme A + LPA(18:3(6Z,9Z,12Z)/0:0); enzyme: Glycerol-3-phosphate acyltransferase 1, mitochondrial (Gpam)
3. Transport: LPA(18:3(6Z,9Z,12Z)/0:0) [Mitochondrial Outer Membrane] => LPA(18:3(6Z,9Z,12Z)/0:0) [Endoplasmic Reticulum Membrane]
4. LPA(18:3(6Z,9Z,12Z)/0:0) + Adrenoyl-CoA => Coenzyme A + PA(18:3(6Z,9Z,12Z)/22:4(7Z,10Z,13Z,16Z)); enzyme: 1-acyl-sn-glycerol-3-phosphate acyltransferase beta (Agpat2)
5. Water + PA(18:3(6Z,9Z,12Z)/22:4(7Z,10Z,13Z,16Z)) => DG(18:3(6Z,9Z,12Z)/22:4(7Z,10Z,13Z,16Z)/0:0) + Phosphate; enzyme: Phosphatidate phosphatase LPIN1 (Lpin1)
6. DG(18:3(6Z,9Z,12Z)/22:4(7Z,10Z,13Z,16Z)/0:0) + Docosahexaenoyl-CoA => Coenzyme A + TG(18:3(6Z,9Z,12Z)/22:4(7Z,10Z,13Z,16Z)/22:6(4Z,7Z,10Z,13Z,16Z,19Z)); enzyme: Diacylglycerol O-acyltransferase 1 (Dgat1)

## Linked pathways
Glycolysis via Dihydroxyacetone phosphate

## Proteins
Diacylglycerol O-acyltransferase 1 (Dgat1, Q9Z2A7); Glycerol-3-phosphate acyltransferase 1, mitochondrial (Gpam, Q61586); Phosphatidate phosphatase LPIN1 (Lpin1, Q91ZP3); 1-acyl-sn-glycerol-3-phosphate acyltransferase beta (Agpat2, Q8K3K7); Glycerol-3-phosphate dehydrogenase [NAD(+)], cytoplasmic (Gpd1, P13707)

## Metabolites
Adrenoyl-CoA; Coenzyme A; DG(18:3(6Z,9Z,12Z)/22:4(7Z,10Z,13Z,16Z)/0:0); Dihydroxyacetone phosphate; Docosahexaenoyl-CoA; Glycerol 3-phosphate; Hydrogen Ion; LPA(18:3(6Z,9Z,12Z)/0:0); NAD; NADH; PA(18:3(6Z,9Z,12Z)/22:4(7Z,10Z,13Z,16Z)); Phosphate; TG(18:3(6Z,9Z,12Z)/22:4(7Z,10Z,13Z,16Z)/22:6(4Z,7Z,10Z,13Z,16Z,19Z)); Water; gamma-Linolenoyl-CoA

## Description
A triglyceride (TG, triacylglycerol, TAG, or triacylglyceride) is an ester derived from glycerol and three fatty acids. Triglycerides are the main constituents of body fat in humans and other animals, as well as vegetable fat. They are also present in the blood to enable the bidirectional transference of adipose fat and blood glucose from the liver, and are a major component of human skin oils (Wikipedia). De novo biosynthesis of triglycerides is also known as the phosphatidic acid pathway, and it is mainly associated with the liver and adipose tissue. All membrane-localized enzymes are coloured dark green in the image. First, dihydroxyacetone phosphate (or glycerone phosphate) from glycolysis is used by the cytosolic enzyme glycerol-3-phosphate dehydrogenase [NAD(+)] to synthesize sn-glycerol 3-phosphate. Second, the mitochondrial outer membrane enzyme glycerol-3-phosphate acyltransferase esterifies an acyl-group to the sn-1 position of sn-glycerol 3-phosphate to form 1-acyl-sn-glycerol 3-phosphate (lysophosphatidic acid or LPA). The next three steps are localized to the endoplasmic reticulum membrane. The enzyme 1-acyl-sn-glycerol-3-phosphate acyltransferase converts LPA into phosphatidic acid (1,2-diacyl-sn-glycerol 3-phosphate) by esterifying an acyl-group to the sn-2 position of the glycerol backbone. Next, magnesium-dependent phosphatidate phosphatase catalyzes the conversion of phosphatidic acid into diacylglycerol. Last, the enzyme diacylglycerol O-acyltransferase synthesizes triacylglycerol from diacylglycerol and a fatty acyl-CoA.

## References
PMID 8944226, PMID 3027100, PMID 3755721, PMID 3015943, PMID 11792863, PMID 11138012, PMID 16141072